Urea cycle in Pseudomonas aeruginosa 9BR
Subsystem of AGORA2 Pseudomonas aeruginosa 9BR, a genome-scale metabolic model of Pseudomonas aeruginosa 9BR, version 2.01. It holds 9 reactions and 18 genes.
Reactions are grouped by the subsystem they have in other AGORA2 strains.

1. N-acetylglutamate synthase (ACGS), EC 2.3.1.1
   Acetyl-CoA + L-glutamate → N-acetyl-L-glutamate(2-) + CoA + H+  (cytoplasm)
   Genes: 1051005.3.5037_19_1.peg or 1051005.3.5037_19_1.peg or 1051005.3.5990_1.peg

2. Acetylornithine deacetylase, reversible (ACODAr), EC 3.5.1.14, 3.5.1.16
   N(2)-acetyl-L-ornithine + H2O ⇌ Acetate + Ornithine  (cytoplasm)
   Genes: 1051005.3.277.peg or 1051005.3.555_8.peg or 1051005.3.975_13.peg

3. Glycine Amidinotransferase, Cytosolic (GLYAMDTRc), EC 2.1.4.1
   L-arginine + Glycine ⇌ guanidinoacetic acid + Ornithine  (cytoplasm)
   Genes: WP_003090868.1 or GW5_RS0116590

4. ornithine carbamoyltransferase (OCBT), EC 2.1.3.3
   Carbamoyl phosphate + Ornithine ⇌ L-citrulline + H+ + phosphate  (cytoplasm)
   Genes: 1051005.3.4039_21.peg or 1051005.3.5956_21.peg

5. Ornithine Decarboxylase (ORNDC), EC 4.1.1.17
   H+ + Ornithine → CO2 + Putrescine  (cytoplasm)
   Genes: WP_003094617.1 or WP_003118055.1 or GW5_RS0130515

6. Spermidine Synthase (SPMS), EC 2.5.1.16
   S-Adenosylmethioninamine + Putrescine → 5-Methylthioadenosine + H+ + Spermidine  (cytoplasm)
   Genes: GW5_RS0109275 or GW5_RS0127870 or WP_003102234.1 or WP_003103196.1

7. N-acetyl-g-glutamyl-phosphate reductase (AGPR), EC 1.2.1.38
   2-acetamido-5-oxopentanoate + NADP+ + phosphate ⇌ N-acetyl-L-gamma-glutamyl phosphate(3-) + H+ + NADPH  (cytoplasm)
   Genes: 1051005.3.6112.peg

8. Arginase (ARGN), EC 3.5.3.1
   L-arginine + H2O → Ornithine + Urea  (cytoplasm)
   Genes: WP_014603386.1

9. L-Glutamate 5-Semialdehyde Dehydratase (Spontaneous) (G5SADs)
   L-Glutamate 5-semialdehyde → 1-Pyrroline-5-carboxylate + H2O + H+  (cytoplasm)

Genes: 1051005.3.5037_19_1.peg, 1051005.3.5990_1.peg, 1051005.3.277.peg, 1051005.3.555_8.peg, 1051005.3.975_13.peg, 1051005.3.6112.peg, WP_014603386.1, WP_003090868.1, GW5_RS0116590, 1051005.3.4039_21.peg, 1051005.3.5956_21.peg, WP_003094617.1, WP_003118055.1, GW5_RS0130515, GW5_RS0109275, GW5_RS0127870, WP_003102234.1, WP_003103196.1